One subsystem of agita_genomic (mishakula-group/Dechloromonas_agitata_GSM), a genome-scale metabolic model of an organism or community that the file does not name: 11 reactions and 9 genes.

- NAD-c0 + L-Malate-c0 <-> H+-c0 + NADH-c0 + Oxaloacetate-c0 in the cytosol. (S)-malate:NAD+ oxidoreductase (EC 1.1.1.37), encoded by NZ_KI912532_1_2234819_2233836.
- Pyruvate-c0 + D-methylmalonyl-CoA-c0 <-> Oxaloacetate-c0 + Propionyl-CoA-c0 in the cytosol. (S)-2-Methyl-3-oxopropanoyl-CoA:pyruvate carboxyltransferase (EC 2.1.3.1), encoded by NZ_KI912532_1_1106029_1107603 or NZ_KI912532_1_789041_790645.
- Succinate-c0 + Propionyl-CoA-c0 <-> Succinyl-CoA-c0 + Propionate in the cytosol. Propanoyl-CoA: succinate CoA-transferase (EC 2.8.3.27), encoded by NZ_KI912532_1_2319386_2317923.
- L-methylmalonyl-CoA-c0 <-> Succinyl-CoA-c0 in the cytosol. (R)-Methylmalonyl-CoA CoA-carbonylmutase (EC 5.4.99.2), encoded by NZ_KI912532_1_1102916_1105012.
- L-Malate-c0 <-> H2O-c0 + Fumarate-c0 in the cytosol. (S)-malate hydro-lyase (fumarate-forming) (EC 4.2.1.2), no gene assigned.
- Fumarate-c0 + Menaquinol 8-c0 -> Succinate-c0 + Menaquinone 8-c0 in the cytosol. fumarate reductase (EC 1.3.5.1), encoded by NZ_KI912532_1_2236645_2238426 or NZ_KI912532_1_2238457_2239143 or NZ_KI912532_1_3283462_3284115 or NZ_KI912532_1_3284198_3286096.
- Succinate-c0 + Ubiquinone-8-c0 -> Fumarate-c0 + Ubiquinol-8-c0 in the cytosol. fumarate reductase complex (i.e. FRD, involved in anaerobic respiration, repressed in aerobic respiration) (EC 1.3.5.1), encoded by NZ_KI912532_1_2236645_2238426 or NZ_KI912532_1_2238457_2239143 or NZ_KI912532_1_3283462_3284115 or NZ_KI912532_1_3284198_3286096.
- Fumarate-c0 + 2-Demethylmenaquinol 8-c0 -> Succinate-c0 + 2-Demethylmenaquinone 8-c0 in the cytosol. fumarate reductase (EC 1.3.5.1), encoded by NZ_KI912532_1_2236645_2238426 or NZ_KI912532_1_2238457_2239143 or NZ_KI912532_1_3283462_3284115 or NZ_KI912532_1_3284198_3286096.
- Fumarate-c0 [cytosol] + mql7 [extracellular] <-> Succinate-c0 [cytosol] + Menaquinone 7-e0 [extracellular]. succinate dehydrogenase (menaquinol 7:0 proton) (EC 1.3.5.1), encoded by NZ_KI912532_1_2236645_2238426 or NZ_KI912532_1_2238457_2239143 or NZ_KI912532_1_3283462_3284115 or NZ_KI912532_1_3284198_3286096.
- Fumarate-c0 [cytosol] + methymenaquinol 7 [extracellular] -> Succinate-c0 [cytosol] + methylmenaquinone 7 [extracellular]. succinate dehydrogenase (methylmenaquinol 7: 0proton) (EC 1.3.5.1), encoded by NZ_KI912532_1_2236645_2238426 or NZ_KI912532_1_2238457_2239143 or NZ_KI912532_1_3283462_3284115 or NZ_KI912532_1_3284198_3286096.
- L-methylmalonyl-CoA-c0 <-> D-methylmalonyl-CoA-c0 in the cytosol. Methylmalonyl-CoA epimerase (EC 5.1.99.1), no gene assigned.

Genes: NZ_KI912532_1_2234819_2233836, NZ_KI912532_1_1102916_1105012, NZ_KI912532_1_1106029_1107603, NZ_KI912532_1_789041_790645, NZ_KI912532_1_2236645_2238426, NZ_KI912532_1_2238457_2239143, NZ_KI912532_1_3283462_3284115, NZ_KI912532_1_3284198_3286096, NZ_KI912532_1_2319386_2317923

Subsystem: pyruvate fermentation to propanoate I